One subsystem of Lactobacillus mucosae LM1 (Tjmoutinho/Lactobacillus), a genome-scale metabolic model of Limosilactobacillus mucosae LM1: 6 reactions and 3 genes.
The model file names no subsystems; reactions are grouped by the subsystem or pathway that their identifiers have in BiGG, VMH, KEGG or MetaCyc, so a group may be only a fragment of its pathway.

1. D-erythrose 4-phosphate:NAD+ oxidoreductase, EC 1.2.1.72
   H2O + NAD + D-Erythrose4-phosphate → NADH + 2 H+ + 4-Phosphoerythronate  (cytosol)
   Genes: 1130798_._3_._peg_._1260

2. ATP:pyridoxal 5'-phosphotransferase, EC 2.7.1.35
   ATP + Pyridoxal ⇌ ADP + Pyridoxal phosphate + H+  (cytosol)
   Genes: 1130798_._3_._peg_._133

3. ATP:pyridoxine 5'-phosphotransferase, EC 2.7.1.-, 2.7.1.35
   ATP + Pyridoxol ⇌ ADP + H+ + Pyridoxine phosphate  (cytosol)
   Genes: 1130798_._3_._peg_._133

4. ATP:pyridoxal 5'-phosphotransferase, EC 2.7.1.35
   ATP + PM ⇌ ADP + H+ + Pyridoxamine phosphate  (cytosol)
   Genes: 1130798_._3_._peg_._133

5. O-Phospho-4-hydroxy-L-threonine:2-oxoglutarate aminotransferase, EC 2.6.1.52
   2-Oxoglutarate + 4-(Phosphonooxy)-threonine ⇌ L-Glutamate + 2-Oxo-3-hydroxy-4-phosphobutanoate  (cytosol)
   Genes: 1130798_._3_._peg_._53

6. Pyridoxal 5-phosphate synthase
   L-Glutamine + Glyceraldehyde3-phosphate + D-Ribulose5-phosphate → 3 H2O + Phosphate + Pyridoxal phosphate + L-Glutamate + H+  (cytosol)

Genes: 1130798_._3_._peg_._1260, 1130798_._3_._peg_._133, 1130798_._3_._peg_._53

Subsystem: Vitamin B6 metabolism